A KEGG organism pathway
Organism: Brevibacillus composti (Prokaryotes > Bacteria > Bacilli > Brevibacillus) (part 4 of 7)
The steps and any description are KEGG's general ones. This genome's genes are matched to them by orthology.

Reaction sequence 52:
9) meso-2,6-Diaminoheptanedioate <=> L-Lysine. Reaction R00451 (lysA), as in step 7 of reaction sequence 11.

Reaction sequence 53 (genes listed for only part of it):
1) Cob(II)yrinate a,c diamide <=> Adenosyl cobyrinate a,c diamide. 2 ATP + 2 Cob(II)yrinate a,c diamide + [Reduced NADPH---hemoprotein reductase] <=> 2 Triphosphate + 2 Adenosyl cobyrinate a,c diamide + [Oxidized NADPH---hemoprotein reductase] (R12184, EC 2.5.1.17). Catalysed by cob(I)alamin adenosyltransferase: JD108_18195; cob(I)alamin adenosyltransferase: cobO (JD108_17380).
2) Adenosyl cobyrinate a,c diamide <=> Adenosyl cobyrinate hexaamide. Adenosyl cobyrinate a,c diamide + 4 L-Glutamine + 4 ATP + 4 H2O <=> Adenosyl cobyrinate hexaamide + 4 L-Glutamate + 4 Orthophosphate + 4 ADP (R05225, EC 6.3.5.10). Catalysed by adenosylcobyric acid synthase: JD108_17300.
3) Adenosyl cobyrinate hexaamide <=> Adenosyl cobinamide. ATP + Adenosyl cobyrinate hexaamide + (R)-1-Aminopropan-2-ol <=> ADP + Orthophosphate + Adenosyl cobinamide (R07302, EC 6.3.1.10). Catalysed by adenosylcobinamide-phosphate synthase: cobD (JD108_17355).
4) Adenosyl cobinamide <=> Adenosyl cobinamide phosphate. Adenosyl cobinamide + ATP <=> Adenosyl cobinamide phosphate + ADP (R05221, EC 2.7.1.156). Catalysed by adenosylcobinamide kinase / adenosylcobinamide-phosphate guanylyltransferase: cobU (JD108_11575), cobU (JD108_17370). Alternatively: Adenosyl cobinamide + GTP <=> Adenosyl cobinamide phosphate + GDP (R06558, EC 2.7.1.156). Catalysed by adenosylcobinamide kinase / adenosylcobinamide-phosphate guanylyltransferase: cobU.
- Alternative to steps 3-4: Adenosyl cobyrinate hexaamide <=> Adenosyl cobinamide phosphate. Adenosyl cobyrinate hexaamide + D-1-Aminopropan-2-ol O-phosphate + ATP <=> Adenosyl cobinamide phosphate + ADP + Orthophosphate (R06529, EC 6.3.1.10). Catalysed by adenosylcobinamide-phosphate synthase: cobD.
5) Adenosyl cobinamide phosphate <=> Adenosine-GDP-cobinamide. Adenosyl cobinamide phosphate + GTP <=> Adenosine-GDP-cobinamide + Diphosphate (R05222, EC 2.7.7.62). Catalysed by adenosylcobinamide kinase / adenosylcobinamide-phosphate guanylyltransferase: cobU.
6) New starting compound: Dimethylbenzimidazole <=> N1-(5-Phospho-alpha-D-ribosyl)-5,6-dimethylbenzimidazole. Nicotinate D-ribonucleotide + Dimethylbenzimidazole <=> Nicotinate + N1-(5-Phospho-alpha-D-ribosyl)-5,6-dimethylbenzimidazole + H+ (R04148, EC 2.4.2.21). Catalysed by nicotinate-nucleotide--dimethylbenzimidazole phosphoribosyltransferase: cobT (JD108_17295).
7) N1-(5-Phospho-alpha-D-ribosyl)-5,6-dimethylbenzimidazole <=> alpha-Ribazole. Reaction R04594. No gene is listed for this step.
8) Adenosine-GDP-cobinamide + alpha-Ribazole <=> Cobamide coenzyme. Cobamide coenzyme + GMP <=> Adenosine-GDP-cobinamide + alpha-Ribazole (R05223, EC 2.7.8.26). Catalysed by adenosylcobinamide-GDP ribazoletransferase: cobS (JD108_17365).

Reaction sequence 54 (genes listed for only part of it):
1) GTP <=> 2,5-Diamino-6-(5-phospho-D-ribosylamino)pyrimidin-4(3H)-one. GTP + 4 H2O <=> Formate + 2,5-Diamino-6-(5-phospho-D-ribosylamino)pyrimidin-4(3H)-one + 2 Orthophosphate (R00425, EC 3.5.4.25). Catalysed by 3,4-dihydroxy 2-butanone 4-phosphate synthase / GTP cyclohydrolase II: JD108_04870.
2) 2,5-Diamino-6-(5-phospho-D-ribosylamino)pyrimidin-4(3H)-one <=> 5-Amino-6-(5'-phosphoribosylamino)uracil. 2,5-Diamino-6-(5-phospho-D-ribosylamino)pyrimidin-4(3H)-one + H2O <=> 5-Amino-6-(5'-phosphoribosylamino)uracil + Ammonia (R03459, EC 3.5.4.26). Catalysed by diaminohydroxyphosphoribosylaminopyrimidine deaminase / 5-amino-6-(5-phosphoribosylamino)uracil reductase: ribD (JD108_04860).
3) 5-Amino-6-(5'-phosphoribosylamino)uracil <=> 5-Amino-6-(5'-phospho-D-ribitylamino)uracil. 5-Amino-6-(5'-phospho-D-ribitylamino)uracil + NADP+ <=> 5-Amino-6-(5'-phosphoribosylamino)uracil + NADPH + H+ (R03458, EC 1.1.1.193). Catalysed by diaminohydroxyphosphoribosylaminopyrimidine deaminase / 5-amino-6-(5-phosphoribosylamino)uracil reductase: ribD.
4) 5-Amino-6-(5'-phospho-D-ribitylamino)uracil <=> 5-Amino-6-(1-D-ribitylamino)uracil. Reaction R07280. No gene is listed for this step.
5) New starting compound: D-Ribulose 5-phosphate <=> L-3,4-Dihydroxybutan-2-one 4-phosphate. D-Ribulose 5-phosphate <=> L-3,4-Dihydroxybutan-2-one 4-phosphate + Formate (R07281, EC 4.1.99.12). Catalysed by 3,4-dihydroxy 2-butanone 4-phosphate synthase / GTP cyclohydrolase II: JD108_04870.
6) 5-Amino-6-(1-D-ribitylamino)uracil + L-3,4-Dihydroxybutan-2-one 4-phosphate <=> 6,7-Dimethyl-8-(D-ribityl)lumazine. 5-Amino-6-(1-D-ribitylamino)uracil + L-3,4-Dihydroxybutan-2-one 4-phosphate <=> 6,7-Dimethyl-8-(D-ribityl)lumazine + 2 H2O + Orthophosphate (R04457, EC 2.5.1.78). Catalysed by 6,7-dimethyl-8-ribityllumazine synthase: JD108_04875.
7) 6,7-Dimethyl-8-(D-ribityl)lumazine <=> Riboflavin. 2 6,7-Dimethyl-8-(D-ribityl)lumazine <=> Riboflavin + 5-Amino-6-(1-D-ribitylamino)uracil (R00066, EC 2.5.1.9). Catalysed by riboflavin synthase: JD108_04865.
8) Riboflavin <=> FMN. ATP + Riboflavin <=> ADP + FMN (R00549, EC 2.7.1.26). Catalysed by riboflavin kinase / FMN adenylyltransferase: JD108_10085.
9) FMN <=> FAD. ATP + FMN <=> Diphosphate + FAD (R00161, EC 2.7.7.2). Catalysed by riboflavin kinase / FMN adenylyltransferase: JD108_10085.

Reaction sequence 55 (genes listed for only part of it):
1) L-Aspartate <=> 4-Phospho-L-aspartate. Reaction R00480 (JD108_03575, JD108_06270, dapG, JD108_16015), as in step 1 of reaction sequence 11.
2) 4-Phospho-L-aspartate <=> L-Aspartate 4-semialdehyde. Reaction R02291 (JD108_10125), as in step 2 of reaction sequence 11.
3) L-Aspartate 4-semialdehyde <=> L-Homoserine. Reaction R01773 (JD108_09000, JD108_12005, JD108_15390), as in step 3 of reaction sequence 19. Alternatively: Reaction R01775 (JD108_09000, JD108_12005, JD108_15390), as in step 3 of reaction sequence 19.
4) L-Homoserine <=> O-Succinyl-L-homoserine. Succinyl-CoA + L-Homoserine <=> CoA + O-Succinyl-L-homoserine (R01777, EC 2.3.1.46). Catalysed by homoserine O-succinyltransferase/O-acetyltransferase: metA (JD108_18910).
5) O-Succinyl-L-homoserine <=> L-Cystathionine. O-Succinyl-L-homoserine + L-Cysteine <=> L-Cystathionine + Succinate (R03260, EC 2.5.1.48). Catalysed by cystathionine gamma-synthase: JD108_08340.
6) From the product of step 3: L-Homoserine <=> O-Phospho-L-homoserine. Reaction R01771 (JD108_15380), as in step 4 of reaction sequence 19.
7) O-Phospho-L-homoserine <=> L-Cystathionine. Reaction R13363. No gene is listed for this step.
8) L-Cystathionine <=> L-Homocysteine. Reaction R01286. No gene is listed for this step.
9) L-Homocysteine <=> L-Methionine. 5-Methyltetrahydrofolate + L-Homocysteine <=> Tetrahydrofolate + L-Methionine (R00946, EC 2.1.1.13). Catalysed by 5-methyltetrahydrofolate--homocysteine methyltransferase: metH (JD108_13680); methionine synthase / methylenetetrahydrofolate reductase (NADH): JD108_13675.

Reaction sequence 56 (genes listed for only part of it):
1) Malonyl-[acyl-carrier protein] <=> Malonyl-[acp] methyl ester. Reaction R09543. No gene is listed for this step.
2) Malonyl-[acp] methyl ester <=> 3-Ketoglutaryl-[acp] methyl ester. Malonyl-[acp] methyl ester + Malonyl-[acyl-carrier protein] <=> 3-Ketoglutaryl-[acp] methyl ester + CO2 + Acyl-carrier protein (R10115, EC 2.3.1.179). Catalysed by 3-oxoacyl-[acyl-carrier-protein] synthase II: fabF.
3) 3-Ketoglutaryl-[acp] methyl ester <=> 3-Hydroxyglutaryl-[acp] methyl ester. 3-Ketoglutaryl-[acp] methyl ester + NADPH + H+ <=> 3-Hydroxyglutaryl-[acp] methyl ester + NADP+ (R10116, EC 1.1.1.100). Catalysed by 3-oxoacyl-[acyl-carrier protein] reductase: fabG, JD108_10255, JD108_11170, JD108_11345.
4) 3-Hydroxyglutaryl-[acp] methyl ester <=> Enoylglutaryl-[acp] methyl ester. 3-Hydroxyglutaryl-[acp] methyl ester <=> Enoylglutaryl-[acp] methyl ester + H2O (R10117, EC 4.2.1.59). Catalysed by 3-hydroxyacyl-[acyl-carrier-protein] dehydratase: fabZ.
5) Enoylglutaryl-[acp] methyl ester <=> Glutaryl-[acp] methyl ester. Enoylglutaryl-[acp] methyl ester + NADPH + H+ <=> Glutaryl-[acp] methyl ester + NADP+ (R10118, EC 1.3.1.10). Catalysed by enoyl-[acyl-carrier protein] reductase I: fabI.
6) Glutaryl-[acp] methyl ester <=> 3-Ketopimeloyl-[acp] methyl ester. Glutaryl-[acp] methyl ester + Malonyl-[acyl-carrier protein] <=> 3-Ketopimeloyl-[acp] methyl ester + CO2 + Acyl-carrier protein (R10119, EC 2.3.1.179). Catalysed by 3-oxoacyl-[acyl-carrier-protein] synthase II: fabF.
7) 3-Ketopimeloyl-[acp] methyl ester <=> 3-Hydroxypimeloyl-[acp] methyl ester. 3-Ketopimeloyl-[acp] methyl ester + NADPH + H+ <=> 3-Hydroxypimeloyl-[acp] methyl ester + NADP+ (R10120, EC 1.1.1.100). Catalysed by 3-oxoacyl-[acyl-carrier protein] reductase: fabG, JD108_10255, JD108_11170, JD108_11345.
8) 3-Hydroxypimeloyl-[acp] methyl ester <=> Enoylpimeloyl-[acp] methyl ester. 3-Hydroxypimeloyl-[acp] methyl ester <=> Enoylpimeloyl-[acp] methyl ester + H2O (R10121, EC 4.2.1.59). Catalysed by 3-hydroxyacyl-[acyl-carrier-protein] dehydratase: fabZ.
9) Enoylpimeloyl-[acp] methyl ester <=> Pimeloyl-[acyl-carrier protein] methyl ester. Enoylpimeloyl-[acp] methyl ester + NADPH + H+ <=> Pimeloyl-[acyl-carrier protein] methyl ester + NADP+ (R10122, EC 1.3.1.10). Catalysed by enoyl-[acyl-carrier protein] reductase I: fabI.
10) Pimeloyl-[acyl-carrier protein] methyl ester <=> Pimeloyl-[acyl-carrier protein]. Reaction R09725. No gene is listed for this step.

Reaction sequence 57:
1) L-Glutamine <=> Carbamoyl phosphate. 2 ATP + L-Glutamine + HCO3- + H2O <=> 2 ADP + Orthophosphate + L-Glutamate + Carbamoyl phosphate (R00575, EC 6.3.5.5). Catalysed by carbamoyl-phosphate synthase large subunit: carB (JD108_08865), JD108_19950; carbamoyl-phosphate synthase small subunit: carA (JD108_08860), JD108_19955.
2) Carbamoyl phosphate <=> N-Carbamoyl-L-aspartate. Carbamoyl phosphate + L-Aspartate <=> Orthophosphate + N-Carbamoyl-L-aspartate (R01397, EC 2.1.3.2). Catalysed by aspartate carbamoyltransferase catalytic subunit: JD108_08850.
3) N-Carbamoyl-L-aspartate <=> (S)-Dihydroorotate. (S)-Dihydroorotate + H2O <=> N-Carbamoyl-L-aspartate (R01993, EC 3.5.2.3). Catalysed by dihydroorotase: JD108_08855.
4) (S)-Dihydroorotate <=> Orotate. (S)-Dihydroorotate + Quinone <=> Orotate + Hydroquinone (R01868, EC 1.3.5.2). Catalysed by dihydroorotate dehydrogenase: JD108_04095. Alternatively: (S)-Dihydroorotate + NAD+ <=> Orotate + H+ + NADH (R01869, EC 1.3.1.14). Catalysed by dihydroorotate dehydrogenase electron transfer subunit: JD108_08895; dihydroorotate dehydrogenase (NAD+) catalytic subunit: JD108_08900.
5) Orotate + 5-Phospho-alpha-D-ribose 1-diphosphate <=> Orotidine 5'-phosphate. Orotidine 5'-phosphate + Diphosphate <=> Orotate + 5-Phospho-alpha-D-ribose 1-diphosphate (R01870, EC 2.4.2.10). Catalysed by orotate phosphoribosyltransferase: JD108_08875.
6) Orotidine 5'-phosphate <=> UMP. Orotidine 5'-phosphate <=> UMP + CO2 (R00965, EC 4.1.1.23). Catalysed by orotidine-5'-phosphate decarboxylase: pyrF (JD108_08870).

Reaction sequence 58 (genes listed for only part of it):
1) Phenylacetic acid <=> Phenylacetyl-CoA. ATP + Phenylacetic acid + CoA <=> AMP + Diphosphate + Phenylacetyl-CoA (R02539, EC 6.2.1.30). Catalysed by phenylacetate-CoA ligase: paaF (JD108_21645).
2) Phenylacetyl-CoA <=> 2-(1,2-Epoxy-1,2-dihydrophenyl)acetyl-CoA. Phenylacetyl-CoA + Oxygen + NADPH + H+ <=> 2-(1,2-Epoxy-1,2-dihydrophenyl)acetyl-CoA + H2O + NADP+ (R09838, EC 1.14.13.149). Catalysed by ring-1,2-phenylacetyl-CoA epoxidase subunit PaaA: paaA (JD108_21570); ring-1,2-phenylacetyl-CoA epoxidase subunit PaaB: paaH (JD108_21565); ring-1,2-phenylacetyl-CoA epoxidase subunit PaaC: paaC (JD108_21560); ring-1,2-phenylacetyl-CoA epoxidase subunit PaaD: paaJ (JD108_21555).
3) 2-(1,2-Epoxy-1,2-dihydrophenyl)acetyl-CoA <=> 2-Oxepin-2(3H)-ylideneacetyl-CoA (R09837, EC 5.3.3.18). Catalysed by 2-(1,2-epoxy-1,2-dihydrophenyl)acetyl-CoA isomerase: JD108_09070, JD108_21635.
4) 2-Oxepin-2(3H)-ylideneacetyl-CoA <=> 3-Oxo-5,6-dehydrosuberyl-CoA semialdehyde. Reaction R09836. No gene is listed for this step.
5) 3-Oxo-5,6-dehydrosuberyl-CoA semialdehyde <=> 3-Oxo-5,6-dehydrosuberyl-CoA. Reaction R09820. No gene is listed for this step.
6) 3-Oxo-5,6-dehydrosuberyl-CoA <=> 5-Carboxy-2-pentenoyl-CoA. 3-Oxo-5,6-dehydrosuberyl-CoA + CoA <=> 5-Carboxy-2-pentenoyl-CoA + Acetyl-CoA (R09839, EC 2.3.1.223). Catalysed by 2-(1,2-epoxy-1,2-dihydrophenyl)acetyl-CoA isomerase: JD108_09070, JD108_21635.
7) 5-Carboxy-2-pentenoyl-CoA <=> (3S)-3-Hydroxyadipyl-CoA. 5-Carboxy-2-pentenoyl-CoA + H2O <=> (3S)-3-Hydroxyadipyl-CoA (R06942, EC 4.2.1.17). Catalysed by enoyl-CoA hydratase: JD108_21640.
8) (3S)-3-Hydroxyadipyl-CoA <=> 3-Oxoadipyl-CoA. (3S)-3-Hydroxyadipyl-CoA + NAD+ <=> 3-Oxoadipyl-CoA + NADH + H+ (R06941, EC 1.1.1.157). Catalysed by 3-hydroxybutyryl-CoA dehydrogenase: JD108_20915, JD108_21625, JD108_21630.
9) 3-Oxoadipyl-CoA <=> Succinyl-CoA. Succinyl-CoA + Acetyl-CoA <=> CoA + 3-Oxoadipyl-CoA (R00829, EC 2.3.1.16). Catalysed by acetyl-CoA acyltransferase: JD108_04225.

Reaction sequence 59 (genes listed for only part of it):
1) Uroporphyrinogen III <=> Precorrin 2. Reaction R03194 (cobA, JD108_15635), as in step 1 of reaction sequence 47.
2) Precorrin 2 <=> Precorrin 3A. S-Adenosyl-L-methionine + Precorrin 2 <=> S-Adenosyl-L-homocysteine + Precorrin 3A + H+ (R03948, EC 2.1.1.130). Catalysed by precorrin-2/cobalt-factor-2 C20-methyltransferase: cobI.
3) Precorrin 3A <=> Precorrin 3B. Reaction R05217. No gene is listed for this step.
4) Precorrin 3B <=> Precorrin 4. Reaction R05180. No gene is listed for this step.
5) Precorrin 4 <=> Precorrin 5. S-Adenosyl-L-methionine + Precorrin 4 <=> S-Adenosyl-L-homocysteine + Precorrin 5 (R05181, EC 2.1.1.133). Catalysed by precorrin-4/cobalt-precorrin-4 C11-methyltransferase: cobM.
6) Precorrin 5 <=> Precorrin 6X. Reaction R05219. No gene is listed for this step.
7) Precorrin 6X <=> Precorrin 6Y. Precorrin 6Y + NADP+ <=> Precorrin 6X + NADPH + H+ (R05150, EC 1.3.1.54). Catalysed by precorrin-6A/cobalt-precorrin-6A reductase: cobK.
8) Precorrin 6Y <=> Precorrin 8X. 2 S-Adenosyl-L-methionine + Precorrin 6Y <=> 2 S-Adenosyl-L-homocysteine + Precorrin 8X + CO2 (R05149, EC 2.1.1.132). Catalysed by precorrin-6B C5,15-methyltransferase / cobalt-precorrin-6B C5,C15-methyltransferase: cbiE.
9) Precorrin 8X <=> Hydrogenobyrinate (R05177, EC 5.4.99.61). Catalysed by precorrin-8X/cobalt-precorrin-8 methylmutase: JD108_17335.
10) Hydrogenobyrinate <=> Hydrogenobyrinate a,c diamide. Hydrogenobyrinate + 2 L-Glutamine + 2 ATP + 2 H2O <=> Hydrogenobyrinate a,c diamide + 2 Orthophosphate + 2 L-Glutamate + 2 ADP (R05224, EC 6.3.5.9). Catalysed by cobyrinic acid a,c-diamide synthase: JD108_17305.
11) Hydrogenobyrinate a,c diamide <=> Cob(II)yrinate a,c diamide. Reaction R05227. No gene is listed for this step.

Reaction sequence 60:
1) Chorismate <=> Anthranilate. Chorismate + Ammonia <=> Anthranilate + Pyruvate + H2O (R00985, EC 4.1.3.27). Catalysed by anthranilate synthase component I: trpE (JD108_12380). Alternatively: Chorismate + L-Glutamine <=> Anthranilate + Pyruvate + L-Glutamate (R00986, EC 4.1.3.27). Catalysed by anthranilate synthase component I: trpE.
2) Anthranilate <=> N-(5-Phospho-D-ribosyl)anthranilate. N-(5-Phospho-D-ribosyl)anthranilate + Diphosphate <=> Anthranilate + 5-Phospho-alpha-D-ribose 1-diphosphate (R01073, EC 2.4.2.18). Catalysed by anthranilate phosphoribosyltransferase: trpD (JD108_12375).
3) N-(5-Phospho-D-ribosyl)anthranilate <=> 1-(2-Carboxyphenylamino)-1-deoxy-D-ribulose 5-phosphate (R03509, EC 5.3.1.24). Catalysed by phosphoribosylanthranilate isomerase: JD108_12365.
4) 1-(2-Carboxyphenylamino)-1-deoxy-D-ribulose 5-phosphate <=> Indoleglycerol phosphate. 1-(2-Carboxyphenylamino)-1-deoxy-D-ribulose 5-phosphate <=> Indoleglycerol phosphate + CO2 + H2O (R03508, EC 4.1.1.48). Catalysed by indole-3-glycerol phosphate synthase: trpC (JD108_12370).
5) Indoleglycerol phosphate <=> L-Tryptophan. L-Serine + Indoleglycerol phosphate <=> L-Tryptophan + D-Glyceraldehyde 3-phosphate + H2O (R02722, EC 4.2.1.20). Catalysed by tryptophan synthase alpha chain: JD108_12355; tryptophan synthase beta chain: trpB (JD108_12360).

Reaction sequence 61 (genes listed for only part of it):
1) L-Leucine <=> 4-Methyl-2-oxopentanoate. L-Leucine + 2-Oxoglutarate <=> 4-Methyl-2-oxopentanoate + L-Glutamate (R01090, EC 2.6.1.42). Catalysed by branched-chain amino acid aminotransferase: JD108_16745.
2) 4-Methyl-2-oxopentanoate + Enzyme N6-(lipoyl)lysine => [Dihydrolipoyllysine-residue (2-methylpropanoyl)transferase] S-(3-methylbutanoyl)dihydrolipoyllysine. 4-Methyl-2-oxopentanoate + Thiamin diphosphate <=> 3-Methyl-1-hydroxybutyl-ThPP + CO2 (R07601, EC 1.2.4.4). Catalysed by 2-oxoisovalerate dehydrogenase E1 component subunit alpha: JD108_13010; 2-oxoisovalerate dehydrogenase E1 component subunit beta: JD108_13005. Then: 3-Methyl-1-hydroxybutyl-ThPP + Enzyme N6-(lipoyl)lysine <=> [Dihydrolipoyllysine-residue (2-methylpropanoyl)transferase] S-(3-methylbutanoyl)dihydrolipoyllysine + Thiamin diphosphate (R07602, EC 1.2.4.4). Catalysed by 2-oxoisovalerate dehydrogenase E1 component subunit alpha: JD108_13010; 2-oxoisovalerate dehydrogenase E1 component subunit beta: JD108_13005.
3) [Dihydrolipoyllysine-residue (2-methylpropanoyl)transferase] S-(3-methylbutanoyl)dihydrolipoyllysine <=> 3-Methylbutanoyl-CoA + Enzyme N6-(dihydrolipoyl)lysine. 3-Methylbutanoyl-CoA + Enzyme N6-(dihydrolipoyl)lysine <=> CoA + [Dihydrolipoyllysine-residue (2-methylpropanoyl)transferase] S-(3-methylbutanoyl)dihydrolipoyllysine (R04097, EC 2.3.1.168). Catalysed by 2-oxoisovalerate dehydrogenase E2 component (dihydrolipoyl transacylase): JD108_13000.
4) Enzyme N6-(dihydrolipoyl)lysine <=> Enzyme N6-(lipoyl)lysine. Reaction R07618 (lpdA), as in step 6 of reaction sequence 2.
5) From the product of step 3: 3-Methylbutanoyl-CoA <=> 3-Methylcrotonyl-CoA. Reaction R04095. No gene is listed for this step.
6) 3-Methylcrotonyl-CoA <=> 3-Methylglutaconyl-CoA. Reaction R04138. No gene is listed for this step.
7) 3-Methylglutaconyl-CoA <=> (S)-3-Hydroxy-3-methylglutaryl-CoA. Reaction R02085. No gene is listed for this step.
8) (S)-3-Hydroxy-3-methylglutaryl-CoA <=> Acetoacetate. (S)-3-Hydroxy-3-methylglutaryl-CoA <=> Acetyl-CoA + Acetoacetate (R01360, EC 4.1.3.4). Catalysed by hydroxymethylglutaryl-CoA lyase: JD108_04830, JD108_08435.

Reaction sequence 62 (genes listed for only part of it):
1) L-Tryptophan <=> L-Formylkynurenine. L-Tryptophan + Oxygen <=> L-Formylkynurenine (R00678, EC 1.13.11.11). Catalysed by tryptophan 2,3-dioxygenase: JD108_08935.
2) L-Formylkynurenine <=> L-Kynurenine. L-Formylkynurenine + H2O <=> Formate + L-Kynurenine (R01959, EC 3.5.1.9). Catalysed by arylformamidase: kynB (JD108_08930).
3) L-Kynurenine <=> 3-Hydroxy-L-kynurenine. Reaction R01960. No gene is listed for this step.
4) 3-Hydroxy-L-kynurenine <=> 3-Hydroxyanthranilate. 3-Hydroxy-L-kynurenine + H2O <=> 3-Hydroxyanthranilate + L-Alanine (R02668, EC 3.7.1.3). Catalysed by kynureninase: kynU (JD108_08925).
5) 3-Hydroxyanthranilate <=> 2-Amino-3-carboxymuconate semialdehyde. Reaction R02665. No gene is listed for this step.
6) 2-Amino-3-carboxymuconate semialdehyde <=> Quinolinate. Quinolinate + H2O <=> 2-Amino-3-carboxymuconate semialdehyde (R04293). Non-enzymatic.
7) Quinolinate <=> Nicotinate D-ribonucleotide. Reaction R03348 (nadC), as in step 3 of reaction sequence 24.
8) Nicotinate D-ribonucleotide <=> Deamino-NAD+. Reaction R03005 (JD108_14525, nadR), as in step 4 of reaction sequence 24.
9) Deamino-NAD+ <=> NAD+. Reaction R00189 (nadE), as in step 5 of reaction sequence 24.

Reaction sequence 63 (genes listed for only part of it):
1) Chorismate <=> 3-[(1-Carboxyvinyl)oxy]benzoate. Chorismate <=> 3-[(1-Carboxyvinyl)oxy]benzoate + H2O (R10666, EC 4.2.1.151). Catalysed by chorismate dehydratase: JD108_12420.
2) 3-[(1-Carboxyvinyl)oxy]benzoate <=> 6-Amino-6-deoxyfutalosine. S-Adenosyl-L-methionine + 3-[(1-Carboxyvinyl)oxy]benzoate + H2O <=> 6-Amino-6-deoxyfutalosine + L-Methionine + HCO3- (R10667, EC 2.5.1.120). Catalysed by aminodeoxyfutalosine synthase: mqnE (JD108_05055).
3) 6-Amino-6-deoxyfutalosine <=> Futalosine. Reaction R10695. No gene is listed for this step.
4) Futalosine <=> Dehypoxanthine futalosine. Futalosine + H2O <=> Dehypoxanthine futalosine + Hypoxanthine (R08587, EC 3.2.2.26). Catalysed by futalosine hydrolase: JD108_18565.
5) Dehypoxanthine futalosine <=> Cyclic dehypoxanthine futalosine. Dehypoxanthine futalosine + S-Adenosyl-L-methionine <=> Cyclic dehypoxanthine futalosine + 5'-Deoxyadenosine + L-Methionine (R08588, EC 1.21.98.1). Catalysed by cyclic dehypoxanthinyl futalosine synthase: mqnC (JD108_15885), mqnC (JD108_16415).
6) Cyclic dehypoxanthine futalosine <=> 1,4-Dihydroxy-6-naphthoate. Cyclic dehypoxanthine futalosine <=> 1,4-Dihydroxy-6-naphthoate + Glycerone (R08589, EC 4.1.99.29). Catalysed by 5,8-dihydroxy-2-naphthoate synthase: JD108_18560.

Reaction sequence 64 (genes listed for only part of it):
1) L-Methionine <=> S-Adenosyl-L-methionine. Reaction R00177 (JD108_20175), as in step 1 of reaction sequence 5.
2) S-Adenosyl-L-methionine <=> S-Adenosyl-L-homocysteine. Reaction R10404. No gene is listed for this step.
3) S-Adenosyl-L-homocysteine <=> S-Ribosyl-L-homocysteine. S-Adenosyl-L-homocysteine + H2O <=> S-Ribosyl-L-homocysteine + Adenine (R00194, EC 3.2.2.9). Catalysed by adenosylhomocysteine nucleosidase: JD108_01155, JD108_06535.
4) S-Ribosyl-L-homocysteine <=> L-Homocysteine. Reaction R01291. No gene is listed for this step.
5) L-Homocysteine <=> L-Cystathionine. O-Acetyl-L-serine + L-Homocysteine <=> L-Cystathionine + Acetate (R10305, EC 2.5.1.134). Catalysed by cystathionine beta-synthase (O-acetyl-L-serine): cysK (JD108_05015).
6) L-Cystathionine <=> L-Cysteine. L-Cystathionine + H2O <=> L-Cysteine + Ammonia + 2-Oxobutanoate (R01001, EC 4.4.1.1). Catalysed by cystathionine gamma-lyase / homocysteine desulfhydrase: JD108_05020.

Reaction sequence 65 (genes listed for only part of it):
1) L-Lysine <=> Cadaverine. Reaction R00462. No gene is listed for this step.
2) Cadaverine <=> 5-Aminopentanal. Cadaverine + 2-Oxoglutarate <=> 5-Aminopentanal + L-Glutamate (R12214, EC 2.6.1.82). Catalysed by putrescine aminotransferase: JD108_17670.
3) 5-Aminopentanal <=> 5-Aminopentanoate. Reaction R12215. No gene is listed for this step.
4) 5-Aminopentanoate <=> 5-Oxopentanoate. 5-Aminopentanoate + 2-Oxoglutarate <=> 5-Oxopentanoate + L-Glutamate (R02274, EC 2.6.1.48). Catalysed by 4-aminobutyrate aminotransferase / (S)-3-amino-2-methylpropionate transaminase / 5-aminovalerate transaminase: gabT (JD108_14050).
5) 5-Oxopentanoate <=> Glutarate. 5-Oxopentanoate + NAD+ + H2O <=> Glutarate + NADH + H+ (R02401, EC 1.2.1.20). Catalysed by succinate-semialdehyde dehydrogenase / glutarate-semialdehyde dehydrogenase: JD108_07950, JD108_21550.
6) Glutarate + 2-Oxoglutarate <=> (S)-2-Hydroxyglutarate + Succinate. Reaction R12216. No gene is listed for this step.
7) (S)-2-Hydroxyglutarate <=> 2-Oxoglutarate. (S)-2-Hydroxyglutarate + Quinone <=> 2-Oxoglutarate + Hydroquinone (R12217, EC 1.1.5.13). Catalysed by (S)-2-hydroxyglutarate dehydrogenase: lhgO (JD108_21720).

Reaction sequence 66 (genes listed for only part of it):
1) AMP <=> IMP. Reaction R00181. No gene is listed for this step.
2) IMP <=> Inosine. IMP + H2O <=> Inosine + Orthophosphate (R01126, EC 3.1.3.5). Catalysed by 5'/3'-nucleotidase: surE (JD108_07190); 5'-nucleotidase / UDP-sugar diphosphatase: JD108_15590.
3) From the substrate of step 1: AMP <=> Adenosine. AMP + H2O <=> Adenosine + Orthophosphate (R00183, EC 3.1.3.5). Catalysed by 5'/3'-nucleotidase: surE; 5'-nucleotidase / UDP-sugar diphosphatase: JD108_15590.
4) Adenosine <=> Inosine. Adenosine + H2O <=> Inosine + Ammonia (R01560, EC 3.5.4.4). Catalysed by purine-nucleoside/S-methyl-5'-thioadenosine phosphorylase / adenosine deaminase: pgeF.
5) Inosine <=> Hypoxanthine. Inosine + Orthophosphate <=> Hypoxanthine + alpha-D-Ribose 1-phosphate (R01863, EC 2.4.2.1). Catalysed by purine-nucleoside phosphorylase: JD108_12930; purine-nucleoside phosphorylase: deoD (JD108_11860); purine-nucleoside/S-methyl-5'-thioadenosine phosphorylase / adenosine deaminase: pgeF.
6) Hypoxanthine <=> Xanthine. Reaction R01768 or R01769. No gene is listed for this step.
7) Xanthine <=> Urate. Reaction R02103 or R02107. No gene is listed for this step.

Reaction sequence 67:
1) Chorismate <=> Prephenate (R01715, EC 5.4.99.5). Catalysed by chorismate mutase: aroH (JD108_12385); chorismate mutase: JD108_15395; 3-deoxy-7-phosphoheptulonate synthase / chorismate mutase: JD108_06520.
2) Prephenate <=> Phenylpyruvate. Prephenate <=> Phenylpyruvate + H2O + CO2 (R01373, EC 4.2.1.51). Catalysed by prephenate dehydratase: pheA (JD108_15375).
3) Phenylpyruvate <=> L-Phenylalanine. L-Phenylalanine + 2-Oxoglutarate <=> Phenylpyruvate + L-Glutamate (R00694, EC 2.6.1.9). Catalysed by histidinol-phosphate aminotransferase: JD108_12350.

Reaction sequence 68:
1) Chorismate <=> Prephenate. Reaction R01715 (aroH, JD108_15395, JD108_06520), as in step 1 of reaction sequence 67.
2) Prephenate <=> 3-(4-Hydroxyphenyl)pyruvate. Prephenate + NAD+ <=> 3-(4-Hydroxyphenyl)pyruvate + CO2 + NADH + H+ (R01728, EC 1.3.1.12). Catalysed by prephenate dehydrogenase: JD108_12345.
3) 3-(4-Hydroxyphenyl)pyruvate <=> L-Tyrosine. L-Tyrosine + 2-Oxoglutarate <=> 3-(4-Hydroxyphenyl)pyruvate + L-Glutamate (R00734, EC 2.6.1.9). Catalysed by histidinol-phosphate aminotransferase: JD108_12350.

Reaction sequence 69 (genes listed for only part of it):
1) L-Glutamate <=> 4-Aminobutanoate. Reaction R00261. No gene is listed for this step.
2) 4-Aminobutanoate <=> Succinate semialdehyde. 4-Aminobutanoate + 2-Oxoglutarate <=> Succinate semialdehyde + L-Glutamate (R01648, EC 2.6.1.19). Catalysed by 4-aminobutyrate aminotransferase / (S)-3-amino-2-methylpropionate transaminase / 5-aminovalerate transaminase: gabT.
3) Succinate semialdehyde <=> Succinate. Succinate semialdehyde + NAD+ + H2O <=> Succinate + NADH + H+ (R00713, EC 1.2.1.16). Catalysed by succinate-semialdehyde dehydrogenase / glutarate-semialdehyde dehydrogenase: JD108_07950, JD108_21550. Alternatively: Succinate semialdehyde + NADP+ + H2O <=> Succinate + NADPH + H+ (R00714, EC 1.2.1.16, 1.2.1.79). Catalysed by succinate-semialdehyde dehydrogenase / glutarate-semialdehyde dehydrogenase: JD108_07950, JD108_21550.

Reaction sequence 70 (genes listed for only part of it):
1) Phosphoenolpyruvate <=> (2R)-O-Phospho-3-sulfolactate. (2R)-O-Phospho-3-sulfolactate <=> Sulfite + Phosphoenolpyruvate (R07476, EC 4.4.1.19). Catalysed by phosphosulfolactate synthase: JD108_13260.
2) (2R)-O-Phospho-3-sulfolactate <=> (2R)-3-Sulfolactate. (2R)-O-Phospho-3-sulfolactate + H2O <=> (2R)-3-Sulfolactate + Orthophosphate (R05789, EC 3.1.3.71). Catalysed by 2-phosphosulfolactate phosphatase: JD108_13265.
3) (2R)-3-Sulfolactate <=> 3-Sulfopyruvate. (2R)-3-Sulfolactate + NAD+ <=> 3-Sulfopyruvate + NADH + H+ (R07136, EC 1.1.1.37). Catalysed by malate dehydrogenase: mdh.
4) 3-Sulfopyruvate <=> Sulfoacetaldehyde. Reaction R05774. No gene is listed for this step.
5) Sulfoacetaldehyde <=> Coenzyme M. Reaction R09153. No gene is listed for this step.

Reaction sequence 71 (genes listed for only part of it):
1) Pyruvate <=> (R)-2-Methylmalate. Reaction R07399. No gene is listed for this step.
2) (R)-2-Methylmalate <=> 2-Methylmaleate. (R)-2-Methylmalate <=> 2-Methylmaleate + H2O (R03896, EC 4.2.1.35). Catalysed by 3-isopropylmalate/(R)-2-methylmalate dehydratase large subunit: leuC; 3-isopropylmalate/(R)-2-methylmalate dehydratase small subunit: leuD.
3) 2-Methylmaleate <=> D-erythro-3-Methylmalate. 2-Methylmaleate + H2O <=> D-erythro-3-Methylmalate (R03898, EC 4.2.1.35). Catalysed by 3-isopropylmalate/(R)-2-methylmalate dehydratase large subunit: leuC; 3-isopropylmalate/(R)-2-methylmalate dehydratase small subunit: leuD.
4) D-erythro-3-Methylmalate <=> 2-Oxobutanoate. 2-Oxobutanoate + CO2 + NADH + H+ <=> D-erythro-3-Methylmalate + NAD+ (R00994, EC 1.1.1.85). Catalysed by 3-isopropylmalate dehydrogenase: leuB.

Reaction sequence 72 (genes listed for only part of it):
1) Betaine <=> N,N-Dimethylglycine. Reaction R13016. No gene is listed for this step.
2) N,N-Dimethylglycine <=> Sarcosine. Reaction R01564 or R01565 or R13028. No gene is listed for this step.
3) Sarcosine <=> Glycine. Sarcosine + H2O + Oxygen <=> Glycine + Formaldehyde + Hydrogen peroxide (R00610, EC 1.5.3.1). Catalysed by sarcosine oxidase: solA (JD108_18880).
4) Glycine <=> L-Serine. Reaction R00945 (JD108_06700, JD108_11675, JD108_20775), as in step 1 of reaction sequence 31.
5) L-Serine <=> Pyruvate. L-Serine <=> Pyruvate + Ammonia (R00220, EC 4.3.1.17, 4.3.1.19). Catalysed by L-serine dehydratase: JD108_06705, sdaAA (JD108_06710), sdaAB (JD108_09245), sdaAA (JD108_09250), JD108_11085; threonine dehydratase: JD108_05600, ilvA (JD108_18485).

Reaction sequence 73 (genes listed for only part of it):
1) GMP <=> Guanosine. GMP + H2O <=> Guanosine + Orthophosphate (R01227, EC 3.1.3.5). Catalysed by 5'/3'-nucleotidase: surE; 5'-nucleotidase / UDP-sugar diphosphatase: JD108_15590.
2) Guanosine <=> Guanine. Guanosine + Orthophosphate <=> Guanine + alpha-D-Ribose 1-phosphate (R02147, EC 2.4.2.1). Catalysed by purine-nucleoside phosphorylase: JD108_12930; purine-nucleoside phosphorylase: deoD; purine-nucleoside/S-methyl-5'-thioadenosine phosphorylase / adenosine deaminase: pgeF.
3) Guanine <=> Xanthine. Guanine + H2O <=> Xanthine + Ammonia (R01676, EC 3.5.4.3). Catalysed by guanine deaminase: JD108_05530.
4) Xanthine <=> Urate. Reaction R02103 or R02107. No gene is listed for this step.

Reaction sequence 74 (genes listed for only part of it):
1) D-Mannose <=> D-Mannose 6-phosphate. Reaction R01326. No gene is listed for this step.
2) D-Mannose 6-phosphate <=> D-Mannose 1-phosphate (R01818, EC 5.4.2.8). Catalysed by mannose-1-phosphate guanylyltransferase / phosphomannomutase: JD108_08810.
3) D-Mannose 1-phosphate <=> GDP-mannose. GTP + D-Mannose 1-phosphate <=> Diphosphate + GDP-mannose (R00885, EC 2.7.7.13). Catalysed by mannose-1-phosphate guanylyltransferase / phosphomannomutase: JD108_08810.

This pathway is Metabolic pathways - Brevibacillus composti.
KEGG pathway bcop01100
